# Cardiolipin Biosynthesis CL(i-13:0/i-22:0/a-15:0/i-16:0) (SMP0060223, PW061172)

Organism: Homo sapiens
Category: Disease

## Summary
Cardiolipin (CL) is an important component of the inner mitochondrial membrane where it constitutes about 20% of the total lipid composition. It is essential for the optimal function of numerous enzymes that are involved in mitochondrial energy metabolism. (Wikipedia) Cardiolipin biosynthesis occurs mainly in the mitochondria, but there also exists an alternative synthesis route for CDP-diacylglycerol that takes place in the endoplasmic reticulum. This second route may supplement this pathway. All membrane-localized enzymes are coloured dark green in the image. First, dihydroxyacetone phosphate (or glycerone phosphate) from glycolysis is used by the cytosolic enzyme glycerol-3-phosphate dehydrogenase [NAD(+)] to synthesize sn-glycerol 3-phosphate. Second, the mitochondrial outer membrane enzyme glycerol-3-phosphate acyltransferase esterifies an acyl-group to the sn-1 position of sn-glycerol 3-phosphate to form 1-acyl-sn-glycerol 3-phosphate (lysophosphatidic acid or LPA). Third, the enzyme 1-acyl-sn-glycerol-3-phosphate acyltransferase converts LPA into phosphatidic acid (PA or 1,2-diacyl-sn-glycerol 3-phosphate) by esterifying an acyl-group to the sn-2 position of the glycerol backbone. PA is then transferred to the inner mitochondrial membrane to continue cardiolipin synthesis. Fourth, magnesium-dependent phosphatidate cytidylyltransferase catalyzes the conversion of PA into CDP-diacylglycerol. Fifth, CDP-diacylglycerol--glycerol-3-phosphate 3-phosphatidyltransferase synthesizes phosphatidylglycerophosphate (PGP). Sixth, phosphatidylglycerophosphatase and protein-tyrosine phosphatase dephosphorylates PGP to form phosphatidylglycerol (PG). Last, cardiolipin synthase catalyzes the synthesis of cardiolipin by transferring a phosphatidyl group from a second CDP-diacylglycerol to PG. It requires a divalent metal cation cofactor. Newly synthesized cardiolipins undergo remodeling, a process carried out by the enzyme tafazzin. A mutated tafazzin gene disrupts this post-synthetic remodeling and causes Barth syndrome (BTHS), an X-linked human disease (PMID: 16973164). BTHS patients seem to lack acyl specificity and consequently, many potential cardiolipin species can exist (PMID: 16226238).

## Proteins
Phosphatidate cytidylyltransferase 2 (CDS2, O95674); Cardiolipin synthase (CRLS1, Q9UJA2); CDP-diacylglycerol--glycerol-3-phosphate 3-phosphatidyltransferase, mitochondrial (PGS1, Q32NB8); Glycerol-3-phosphate acyltransferase 1, mitochondrial (GPAM, Q9HCL2); Glycerol-3-phosphate dehydrogenase [NAD(+)], cytoplasmic (GPD1, P21695); Phosphatidylglycerophosphatase and protein-tyrosine phosphatase 1 (PTPMT1, Q8WUK0); 1-acyl-sn-glycerol-3-phosphate acyltransferase epsilon (AGPAT5, Q9NUQ2)

## Metabolites
CDP-DG(a-15:0/i-16:0); CDP-DG(i-13:0/i-22:0); CL(i-13:0/i-22:0/a-15:0/i-16:0); Coenzyme A; Cytidine monophosphate; Cytidine triphosphate; Dihydroxyacetone phosphate; Glycerol 3-phosphate; Hydrogen Ion; Isodocosanoyl-CoA; Isotridecanoyl-CoA; LPA(i-13:0/0:0); NAD; NADH; PA(i-13:0/i-22:0); PG(i-13:0/i-22:0); PGP(i-13:0/i-22:0); Phosphate; Pyrophosphate; Water

## Reactions and transport
1. NADH + Dihydroxyacetone phosphate + Hydrogen Ion => NAD + Glycerol 3-phosphate; enzyme: Glycerol-3-phosphate dehydrogenase [NAD(+)], cytoplasmic (GPD1)
2. Isotridecanoyl-CoA + Glycerol 3-phosphate => Coenzyme A + LPA(i-13:0/0:0); enzyme: Glycerol-3-phosphate acyltransferase 1, mitochondrial (GPAM)
3. LPA(i-13:0/0:0) + Isodocosanoyl-CoA => Coenzyme A + PA(i-13:0/i-22:0); enzyme: 1-acyl-sn-glycerol-3-phosphate acyltransferase epsilon (AGPAT5)
4. Cytidine triphosphate + PA(i-13:0/i-22:0) => CDP-DG(i-13:0/i-22:0) + Pyrophosphate; enzyme: Phosphatidate cytidylyltransferase 2 (CDS2); EC 2.7.7.41
5. CDP-DG(i-13:0/i-22:0) + Glycerol 3-phosphate => Cytidine monophosphate + PGP(i-13:0/i-22:0); enzyme: CDP-diacylglycerol--glycerol-3-phosphate 3-phosphatidyltransferase, mitochondrial (PGS1); EC 2.7.8.5
6. Water + PGP(i-13:0/i-22:0) => PG(i-13:0/i-22:0) + Phosphate; enzyme: Phosphatidylglycerophosphatase and protein-tyrosine phosphatase 1 (PTPMT1)
7. PG(i-13:0/i-22:0) + CDP-DG(a-15:0/i-16:0) => Cytidine monophosphate + CL(i-13:0/i-22:0/a-15:0/i-16:0); enzyme: Cardiolipin synthase (CRLS1)

## Linked pathways
Glycolysis via Dihydroxyacetone phosphate

## References
PMID 16678169, PMID 21173190, PMID 22409430, PMID 18238778, PMID 16460752, PMID 24549054, PMID 7772607, PMID 14702039, PMID 17974005